Planktothrix_agardhii_NIVA-CYA_56_3_net_KBase_model (jackmeersman/ComputationalBiologyResearch): Histidine metabolism
Organism: Planktothrix agardhii
15 reactions and 16 genes.
The model file names no subsystems; reactions are grouped by the subsystem or pathway that their identifiers have in BiGG, VMH, KEGG or MetaCyc, so a group may be only a fragment of its pathway.

reaction | equation | compartment | EC | gene rule | PMID
5-Amino-2-oxopentanoate:2-oxoglutarate aminotransferase | 2-Oxoglutarate + L-histidinol-phosphate <=> L-Glutamate + imidazole acetol-phosphate | cytosol_0 | 2.6.1.9 | kb|g.215753.CDS.3843 | -
N-Formimino-L-glutamate formiminohydrolase | L-Glutamate + Formamide => H2O + N-Formimino-L-glutamate | cytosol_0 | 3.5.3.8 | kb|g.215753.CDS.3581 | -
5-Formiminotetrahydrofolate:L-glutamate N-formiminotransferase | L-Glutamate + 5-Formiminotetrahydrofolate <=> Tetrahydrofolate + N-Formimino-L-glutamate | cytosol_0 | 2.1.2.5 | kb|g.215753.CDS.305 | -
1 5 phospho D ribosyl ATP diphosphate phospho alpha D ribosyl transferase | ATP + PRPP => PPi + H+ + Phosphoribosyl-ATP | cytosol_0 | 2.4.2.17 | ((kb|g.215753.CDS.152)) or ((kb|g.215753.CDS.2688)) | -
Phosphoribosyl-ATP pyrophosphohydrolase | H2O + Phosphoribosyl-ATP => PPi + 2 H+ + Phosphoribosyl-AMP | cytosol_0 | 3.6.1.31 | (kb|g.215753.CDS.361 or kb|g.215753.CDS.2925) and (kb|g.215753.CDS.2925 or kb|g.215753.CDS.361) | -
1-(5-phospho-D-ribosyl)-AMP 1,6-hydrolase | H2O + Phosphoribosyl-AMP <=> phosphoribosylformiminoaicar-phosphate | cytosol_0 | 3.5.4.19 | (kb|g.215753.CDS.2925 or kb|g.215753.CDS.361) and (kb|g.215753.CDS.361 or kb|g.215753.CDS.2925) | -
N 5 Phospho D ribosylformimino 5 amino 1 5 phospho D ribosyl 4 imidazolecarboxamide ketol isomerase | H+ + phosphoribosylformiminoaicar-phosphate <=> phosphoribulosylformimino-AICAR-phosphate | cytosol_0 | 5.3.1.16 | kb|g.215753.CDS.195 | -
Imidazole-glycerol-3-phosphate synthase | L-Glutamine + phosphoribulosylformimino-AICAR-phosphate => L-Glutamate + 2 H+ + D-erythro-imidazol-glycerol-phosphate + AICAR | cytosol_0 | 2.4.2.-, 4.1.3.-, 4.3.2.10 | (kb|g.215753.CDS.3454) and (kb|g.215753.CDS.771) | -
D-erythro-1-(Imidazol-4-yl)glycerol 3-phosphate hydro-lyase | D-erythro-imidazol-glycerol-phosphate => H2O + imidazole acetol-phosphate | cytosol_0 | 4.2.1.19 | kb|g.215753.CDS.3687 | -
L-Histidinol-phosphate phosphohydrolase | H2O + L-histidinol-phosphate => Phosphate + L-Histidinol | cytosol_0 | 3.1.3.15 | kb|g.215753.CDS.721 | -
L-Histidinol:NAD+ oxidoreductase | NAD + L-Histidinol <=> NADH + H+ + L-Histidinal | cytosol_0 | 1.1.1.23 | ((kb|g.215753.CDS.4308)) or ((kb|g.215753.CDS.4308)) | -
L-Histidinal:NAD+ oxidoreductase | H2O + NAD + L-Histidinal => NADH + 2 H+ + L-Histidine | cytosol_0 | 1.1.1.23 | ((kb|g.215753.CDS.4308)) or ((kb|g.215753.CDS.4308)) | -
L histidine carboxy lyase histamine forming | H+ + L-Histidine <=> CO2 + Histamine | cytosol_0 | 4.1.1.22, 4.1.1.28 | kb|g.215753.CDS.2895 | -
Imidazole acetaldehyde:NAD+ oxidoreductase | H2O + NAD + Imidazole acetaldehyde => NADH + 2 H+ + 4-Imidazoleacetate | cytosol_0 | 1.2.1.3 | kb|g.215753.CDS.406 | -
4,5-Dihydro-4-oxo-5-imidazolepropanoate hydro-lyase | H+ + 4-Imidazolone-5-propanoate <=> H2O + Urocanate | cytosol_0 | 4.2.1.49 | kb|g.215753.CDS.2967 | -

Genes: kb|g.215753.CDS.3843, kb|g.215753.CDS.152, kb|g.215753.CDS.2688, kb|g.215753.CDS.721, kb|g.215753.CDS.4308, kb|g.215753.CDS.2925, kb|g.215753.CDS.361, kb|g.215753.CDS.195, kb|g.215753.CDS.3454, kb|g.215753.CDS.771, kb|g.215753.CDS.406, kb|g.215753.CDS.3581, kb|g.215753.CDS.2967, kb|g.215753.CDS.2895, kb|g.215753.CDS.3687, kb|g.215753.CDS.305